One subsystem of GCA_000010425.1 (dienerlab/2026_strain_course), a genome-scale metabolic model of an organism or community that the file does not name: 7 reactions and 4 genes.

1. ATP:L-aspartate 4-phosphotransferase, EC 2.7.2.4
   ATP + L-Aspartate ⇌ ADP + 4-Phospho-L-aspartate  (cytosol)

2. L-Aspartate-4-semialdehyde:NADP+ oxidoreductase (phosphorylating), EC 1.2.1.11
   Phosphate + NADP + L-Aspartate4-semialdehyde ⇌ H+ + NADPH + 4-Phospho-L-aspartate  (cytosol)
   Genes: AP009256_1_150

3. L-Aspartate-4-semialdehyde hydro-lyase (adding pyruvate and cyclizing), EC 4.3.3.7
   Pyruvate + L-Aspartate4-semialdehyde → H2O + H+ + (2S,4S)-4-Hydroxy-2,3,4,5-tetrahydrodipicolinate  (cytosol)
   Genes: AP009256_1_1349

4. 2,3,4,5-Tetrahydrodipicolinate:NAD+ oxidoreductase, EC 1.17.1.8
   H+ + NADH + (2S,4S)-4-Hydroxy-2,3,4,5-tetrahydrodipicolinate → H2O + NAD + tetrahydrodipicolinate  (cytosol)
   Genes: AP009256_1_1355

5. 2,3,4,5-Tetrahydrodipicolinate:NADP+ oxidoreductase, EC 1.17.1.8
   H+ + NADPH + (2S,4S)-4-Hydroxy-2,3,4,5-tetrahydrodipicolinate → H2O + NADP + tetrahydrodipicolinate  (cytosol)
   Genes: AP009256_1_1355

6. LL-2,6-Diaminoheptanedioate 2-epimerase, EC 5.1.1.7
   LL-2,6-Diaminopimelate ⇌ meso-2,6-Diaminopimelate  (cytosol)

7. meso-2,6-diaminoheptanedioate carboxy-lyase (L-lysine-forming), EC 4.1.1.20
   H+ + meso-2,6-Diaminopimelate → CO2 + L-Lysine  (cytosol)
   Genes: AP009256_1_1472

Genes: AP009256_1_1472, AP009256_1_150, AP009256_1_1349, AP009256_1_1355

Subsystem: L-lysine biosynthesis VI